860.19 (emmamglass/Bacterial_Pathogens_GENRE_Database): Sphingolipid metabolism
Organism: Fusobacterium periodonticum
3 reactions and 4 genes.
The model file names no subsystems; reactions are grouped by the subsystem or pathway that their identifiers have in BiGG, VMH, KEGG or MetaCyc, so a group may be only a fragment of its pathway.
The model names genes by KEGG entries, such as vir:X953_15095. These are probably homologs, not this organism's own genes.

reaction | equation | compartment | EC | gene rule | PMID
Sulfatide sulfohydrolase | Sulfatide + H2O <=> Cerebroside + Sulfate + H+ | cytosol | 3.1.6.1, 3.1.6.8 | vir:X953_15095 | -
Acylneuraminyl hydrolase | 5-acetamido-3,5-dideoxy-D-glycero-beta-D-galacto-non-2-ulopyranosonate + Cerebroside <=> GM4 + H2O | cytosol | 3.2.1.18 | bhud:A6A11_05640 or fmo:C4N19_02990 | -
UDPglucose:N-acylsphingosine D-glucosyltransferase | Ceramide + UDP-glucose <=> Glucocerebroside + UDP | cytosol | 2.4.1.80 | fpei:C4N17_12500 | -

Genes: vir:X953_15095, bhud:A6A11_05640, fmo:C4N19_02990, fpei:C4N17_12500